A KEGG organism pathway
Organism: Picosynechococcus sp. PCC 7003 (Prokaryotes > Bacteria > Cyanobacteriota > Picosynechococcus)
Derived from the reference map by orthology, which does not show that the pathway is active here.

Reactions
  3-Chloro-2-methyldienelactone => 3-Chloro-2-methylmaleylacetate. 3-Chloro-2-methyldienelactone + H2O <=> 3-Chloro-2-methylmaleylacetate (R09220, EC 3.1.1.45). Catalysed by carboxymethylenebutenolidase: AWQ21_13915.
  2-Chloro-5-methyl-cis-dienelactone => 2-Chloro-5-methylmaleylacetate. 2-Chloro-5-methyl-cis-dienelactone + H2O <=> 2-Chloro-5-methylmaleylacetate (R09222, EC 3.1.1.45). Catalysed by carboxymethylenebutenolidase: AWQ21_13915.

Name of this pathway: Toluene degradation - Picosynechococcus sp. PCC 7003
KEGG pathway syl00623
Class: Metabolism > Xenobiotics biodegradation and metabolism
